Pathway: Carbon metabolism - Halobacillus naozhouensis
KEGG pathway hnz01200
Organism: Halobacillus naozhouensis (Prokaryotes > Bacteria > Bacilli > Halobacillus)
Projected from a reference pathway through KEGG orthologs, so not all of it need apply to this organism.
Class: Pathway map

Carbon metabolism is the most basic aspect of life. This map presents an overall view of central carbon metabolism, where the number of carbons is shown for each compound denoted by a circle, excluding a cofactor (CoA, CoM, THF, or THMPT) that is replaced by an asterisk. The map contains carbon utilization pathways of glycolysis (map00010), pentose phosphate pathway (map00030), and citrate cycle (map00020), and six known carbon fixation pathways (map00710 and map00720) as well as some pathways of methane metabolism (map00680). The six carbon fixation pathways are: (1) reductive pentose phosphate cycle (Calvin cycle) in plants and cyanobacteria that perform oxygenic photosynthesis, (2) reductive citrate cycle in photosynthetic green sulfur bacteria and some chemolithoautotrophs, (3) 3-hydroxypropionate bi-cycle in photosynthetic green nonsulfur bacteria, two variants of 4-hydroxybutyrate pathways in Crenarchaeota called (4) hydroxypropionate-hydroxybutyrate cycle and (5) dicarboxylate-hydroxybutyrate cycle, and (6) reductive acetyl-CoA pathway in methanogenic bacteria.

## Glycolysis (Embden-Meyerhof pathway), glucose => pyruvate (module M00001, complete in this genome)
(1) alpha-D-Glucose => alpha-D-Glucose 6-phosphate. ATP + alpha-D-Glucose <=> ADP + alpha-D-Glucose 6-phosphate (R01786, EC 2.7.1.2). Catalysed by glucokinase: P9989_12665, P9989_16800.
(2) alpha-D-Glucose 6-phosphate <=> D-Fructose 6-phosphate (R13199, EC 5.3.1.9). Catalysed by glucose-6-phosphate isomerase: P9989_14440.
(3) D-Fructose 6-phosphate => D-Fructose 1,6-bisphosphate. ATP + D-Fructose 6-phosphate <=> ADP + D-Fructose 1,6-bisphosphate (R00756, EC 2.7.1.11). Catalysed by 6-phosphofructokinase 1: pfkA (P9989_13920).
(4) D-Fructose 1,6-bisphosphate <=> Glycerone phosphate + D-Glyceraldehyde 3-phosphate (R01068, EC 4.1.2.13). Catalysed by fructose-bisphosphate aldolase, class I: P9989_02770; fructose-bisphosphate aldolase, class II: P9989_10820, fba (P9989_18830).
(5) Glycerone phosphate <=> D-Glyceraldehyde 3-phosphate. D-Glyceraldehyde 3-phosphate <=> Glycerone phosphate (R01015, EC 5.3.1.1). Catalysed by triosephosphate isomerase (TIM): tpiA (P9989_15245).
(6) D-Glyceraldehyde 3-phosphate <=> 3-Phospho-D-glyceroyl phosphate. D-Glyceraldehyde 3-phosphate + Orthophosphate + NAD+ <=> 3-Phospho-D-glyceroyl phosphate + NADH + H+ (R01061, EC 1.2.1.12, 1.2.1.59). Catalysed by glyceraldehyde 3-phosphate dehydrogenase (phosphorylating): gap (P9989_15255); glyceraldehyde-3-phosphate dehydrogenase (NAD(P)+) (phosphorylating): P9989_13850. Alternatively: D-Glyceraldehyde 3-phosphate + Orthophosphate + NADP+ <=> 3-Phospho-D-glyceroyl phosphate + NADPH + H+ (R01063, EC 1.2.1.59). Catalysed by glyceraldehyde-3-phosphate dehydrogenase (NAD(P)+) (phosphorylating): P9989_13850.
(7) 3-Phospho-D-glyceroyl phosphate <=> 3-Phospho-D-glycerate. ATP + 3-Phospho-D-glycerate <=> ADP + 3-Phospho-D-glyceroyl phosphate (R01512, EC 2.7.2.3). Catalysed by phosphoglycerate kinase: P9989_15250.
(8) 3-Phospho-D-glycerate <=> 2-Phospho-D-glycerate. 2-Phospho-D-glycerate <=> 3-Phospho-D-glycerate (R01518, EC 5.4.2.11, 5.4.2.12). Catalysed by 2,3-bisphosphoglycerate-dependent phosphoglycerate mutase: P9989_11480; 2,3-bisphosphoglycerate-independent phosphoglycerate mutase: gpmI (P9989_15240).
(9) 2-Phospho-D-glycerate <=> Phosphoenolpyruvate. 2-Phospho-D-glycerate <=> Phosphoenolpyruvate + H2O (R00658, EC 4.2.1.11). Catalysed by enolase 1/2/3: eno (P9989_15235).
(10) Phosphoenolpyruvate => Pyruvate. ATP + Pyruvate <=> ADP + Phosphoenolpyruvate (R00200, EC 2.7.1.40). Catalysed by pyruvate kinase: pyk (P9989_13915).

## Citrate cycle (TCA cycle, Krebs cycle) (module M00009, complete in this genome)
(1) Acetyl-CoA + Oxaloacetate <=> Citrate. Citrate + CoA <=> Acetyl-CoA + H2O + Oxaloacetate (R00351, EC 2.3.3.1, 2.3.3.5). Catalysed by citrate synthase: citZ (P9989_13900).
(2) Citrate => Isocitrate. Citrate <=> cis-Aconitate + H2O (R01325, EC 4.2.1.3). Catalysed by aconitate hydratase: acnA (P9989_11125), P9989_19915. Then: Isocitrate <=> cis-Aconitate + H2O (R01900, EC 4.2.1.3). Catalysed by aconitate hydratase: acnA, P9989_19915. Alternatively: Citrate <=> Isocitrate (R01324, EC 4.2.1.3). Catalysed by aconitate hydratase: acnA, P9989_19915.
(3) Isocitrate => 2-Oxoglutarate. Isocitrate + NADP+ <=> Oxalosuccinate + NADPH + H+ (R01899, EC 1.1.1.42). Catalysed by isocitrate dehydrogenase: icd (P9989_13895). Then: Oxalosuccinate <=> 2-Oxoglutarate + CO2 (R00268, EC 1.1.1.42). Catalysed by isocitrate dehydrogenase: icd. Alternatively: Isocitrate + NADP+ <=> 2-Oxoglutarate + CO2 + NADPH + H+ (R00267, EC 1.1.1.42). Catalysed by isocitrate dehydrogenase: icd.
(4) 2-Oxoglutarate + Enzyme N6-(lipoyl)lysine => [Dihydrolipoyllysine-residue succinyltransferase] S-succinyldihydrolipoyllysine. 2-Oxoglutarate + Thiamin diphosphate <=> 3-Carboxy-1-hydroxypropyl-ThPP + CO2 (R00621, EC 1.2.4.2). Catalysed by 2-oxoglutarate dehydrogenase E1 component: P9989_06245. Then: 3-Carboxy-1-hydroxypropyl-ThPP + Enzyme N6-(lipoyl)lysine <=> [Dihydrolipoyllysine-residue succinyltransferase] S-succinyldihydrolipoyllysine + Thiamin diphosphate (R03316, EC 1.2.4.2). Catalysed by 2-oxoglutarate dehydrogenase E1 component: P9989_06245. Alternatively: 2-Oxoglutarate + Enzyme N6-(lipoyl)lysine <=> [Dihydrolipoyllysine-residue succinyltransferase] S-succinyldihydrolipoyllysine + CO2 (R01700, EC 1.2.4.2). Catalysed by 2-oxoglutarate dehydrogenase E1 component: P9989_06245.
(5) [Dihydrolipoyllysine-residue succinyltransferase] S-succinyldihydrolipoyllysine => Succinyl-CoA + Enzyme N6-(dihydrolipoyl)lysine. Succinyl-CoA + Enzyme N6-(dihydrolipoyl)lysine <=> CoA + [Dihydrolipoyllysine-residue succinyltransferase] S-succinyldihydrolipoyllysine (R02570, EC 2.3.1.61). Catalysed by 2-oxoglutarate dehydrogenase E2 component (dihydrolipoamide succinyltransferase): odhB (P9989_06250).
(6) Enzyme N6-(dihydrolipoyl)lysine => Enzyme N6-(lipoyl)lysine. Enzyme N6-(dihydrolipoyl)lysine + NAD+ <=> Enzyme N6-(lipoyl)lysine + NADH + H+ (R07618, EC 1.8.1.4). Catalysed by dihydrolipoyl dehydrogenase: P9989_03250, lpdA (P9989_09620), lpdA (P9989_12360).
(7) Succinyl-CoA <=> Succinate. ATP + Succinate + CoA <=> ADP + Orthophosphate + Succinyl-CoA (R00405, EC 6.2.1.5). Catalysed by succinyl-CoA synthetase alpha subunit: sucD (P9989_10340); succinyl-CoA synthetase beta subunit: sucC (P9989_10335). Alternatively: Succinyl-CoA + Acetate <=> Acetyl-CoA + Succinate (R10343, EC 2.8.3.18). Catalysed by succinyl-CoA:acetate CoA-transferase: P9989_19065.
(8) Succinate <=> Fumarate. Quinone + Succinate <=> Hydroquinone + Fumarate (R02164, EC 1.3.5.1). Catalysed by succinate dehydrogenase flavoprotein subunit: sdhA (P9989_13675); succinate dehydrogenase iron-sulfur subunit: sdhB (P9989_13670); succinate dehydrogenase cytochrome b subunit: P9989_13680.
(9) Fumarate <=> (S)-Malate. (S)-Malate <=> Fumarate + H2O (R01082, EC 4.2.1.2). Catalysed by fumarate hydratase subunit alpha: P9989_10930; fumarate hydratase subunit beta: P9989_10935; fumarate hydratase, class II: fumC (P9989_06690), fumC (P9989_10870).
(10) (S)-Malate => Oxaloacetate. (S)-Malate + NAD+ <=> Oxaloacetate + NADH + H+ (R00342, EC 1.1.1.37). Catalysed by malate dehydrogenase: mdh (P9989_13890). Alternatively: (S)-Malate + Quinone <=> Oxaloacetate + Hydroquinone (R00361, EC 1.1.5.4). Catalysed by malate dehydrogenase (quinone): P9989_04260.

## Pentose phosphate pathway, non-oxidative phase, fructose-6P => ribose-5P (module M00007, complete in this genome)
(1) D-Fructose 6-phosphate + D-Glyceraldehyde 3-phosphate <=> D-Erythrose 4-phosphate + D-Xylulose 5-phosphate (R01067, EC 2.2.1.1). Catalysed by transketolase: P9989_06345, P9989_06350, tkt (P9989_11090), tkt (P9989_17795).
(2) D-Erythrose 4-phosphate + D-Fructose 6-phosphate <=> Sedoheptulose 7-phosphate + D-Glyceraldehyde 3-phosphate. Sedoheptulose 7-phosphate + D-Glyceraldehyde 3-phosphate <=> D-Erythrose 4-phosphate + D-Fructose 6-phosphate (R08575, EC 2.2.1.2). Catalysed by transaldolase: fsa (P9989_17800), fsa (P9989_18825).
(3) Sedoheptulose 7-phosphate + D-Glyceraldehyde 3-phosphate <=> D-Ribose 5-phosphate + D-Xylulose 5-phosphate (R01641, EC 2.2.1.1). Catalysed by transketolase: P9989_06345, P9989_06350, tkt.
(4) D-Xylulose 5-phosphate <=> D-Ribulose 5-phosphate. D-Ribulose 5-phosphate <=> D-Xylulose 5-phosphate (R01529, EC 5.1.3.1). Catalysed by ribulose-phosphate 3-epimerase: rpe (P9989_10175).
(5) D-Ribulose 5-phosphate <=> D-Ribose 5-phosphate. D-Ribose 5-phosphate <=> D-Ribulose 5-phosphate (R01056, EC 5.3.1.6). Catalysed by ribose 5-phosphate isomerase A: rpiA (P9989_19785); ribose 5-phosphate isomerase B: rpiB (P9989_17810), rpiB (P9989_18755).

## Formaldehyde assimilation, ribulose monophosphate pathway (module M00345, complete in this genome)
(1) D-Ribulose 5-phosphate + Formaldehyde <=> D-arabino-Hex-3-ulose 6-phosphate (R05338, EC 4.1.2.43). Catalysed by 3-hexulose-6-phosphate synthase: P9989_20140.
(2) D-arabino-Hex-3-ulose 6-phosphate <=> D-Fructose 6-phosphate (R05339, EC 5.3.1.27). Catalysed by 6-phospho-3-hexuloisomerase: hxlB (P9989_20135).
(3) D-Fructose 6-phosphate => D-Fructose 1,6-bisphosphate. Reaction R00756 (pfkA), as in step 3 of module M00001.
(4) D-Fructose 1,6-bisphosphate <=> D-Glyceraldehyde 3-phosphate. Reaction R01068 (P9989_02770, P9989_10820, fba), as in step 4 of module M00001.

## Glyoxylate cycle (module M00012, complete in this genome)
(1) Acetyl-CoA + Oxaloacetate <=> Citrate. Reaction R00351 (citZ), as in step 1 of module M00009.
(2) Citrate => cis-Aconitate. Reaction R01325 (acnA, P9989_19915), as in step 2 of module M00009.
(3) cis-Aconitate => Isocitrate. Reaction R01900 (acnA, P9989_19915), as in step 2 of module M00009.
(4) Isocitrate => Glyoxylate. Isocitrate <=> Succinate + Glyoxylate (R00479, EC 4.1.3.1). Catalysed by isocitrate/methylisocitrate lyase: aceA (P9989_15070).
(5) Acetyl-CoA + Glyoxylate <=> (S)-Malate. (S)-Malate + CoA <=> Acetyl-CoA + H2O + Glyoxylate (R00472, EC 2.3.3.9). Catalysed by malate synthase: P9989_05640.
(6) (S)-Malate <=> Oxaloacetate. Reaction R00342 (mdh), as in step 10 of module M00009.

## Glycine cleavage system (module M00621, complete in this genome)
(1) Glycine + Lipoylprotein <=> [Protein]-S8-aminomethyldihydrolipoyllysine + CO2 (R03425, EC 1.4.4.2). Catalysed by glycine cleavage system P protein (glycine dehydrogenase) subunit 1: gcvPA (P9989_12585); glycine cleavage system P protein (glycine dehydrogenase) subunit 2: gcvPB (P9989_12580).
(2) [Protein]-S8-aminomethyldihydrolipoyllysine + Tetrahydrofolate <=> Dihydrolipoylprotein + 5,10-Methylenetetrahydrofolate + Ammonia (R04125, EC 2.1.2.10). Catalysed by glycine cleavage system T protein (aminomethyltransferase): gcvT (P9989_12590).
(3) Dihydrolipoylprotein => Lipoylprotein. Dihydrolipoylprotein + NAD+ <=> Lipoylprotein + NADH + H+ (R03815, EC 1.8.1.4). Catalysed by dihydrolipoyl dehydrogenase: P9989_03250, lpdA.
(4) From the substrate of step 2: Glycine + Tetrahydrofolate => Ammonia + 5,10-Methylenetetrahydrofolate. Glycine + Tetrahydrofolate + NAD+ <=> 5,10-Methylenetetrahydrofolate + Ammonia + CO2 + NADH + H+ (R01221, EC 1.4.1.27). Catalysed by glycine cleavage system P protein (glycine dehydrogenase) subunit 1: gcvPA; glycine cleavage system P protein (glycine dehydrogenase) subunit 2: gcvPB; dihydrolipoyl dehydrogenase: P9989_03250, lpdA; glycine cleavage system T protein (aminomethyltransferase): gcvT; glycine cleavage system H protein: gcvH (P9989_14930).

## Cysteine biosynthesis, serine => cysteine (module M00021, complete in this genome)
(1) L-Serine => O-Acetyl-L-serine. L-Serine + Acetyl-CoA <=> O-Acetyl-L-serine + CoA (R00586, EC 2.3.1.30). Catalysed by serine O-acetyltransferase: cysE (P9989_00750).
(2) O-Acetyl-L-serine + Hydrogen sulfide => L-Cysteine. O-Acetyl-L-serine + Hydrogen sulfide <=> L-Cysteine + Acetate (R00897, EC 2.5.1.47). Catalysed by cysteine synthase: cysK (P9989_00595), cysK (P9989_19890).

## Phosphate acetyltransferase-acetate kinase pathway, acetyl-CoA => acetate (module M00579, complete in this genome)
(1) Acetyl-CoA <=> Acetyl phosphate. Acetyl-CoA + Orthophosphate <=> CoA + Acetyl phosphate (R00230, EC 2.3.1.8). Catalysed by phosphate acetyltransferase: pta (P9989_19115).
(2) Acetyl phosphate <=> Acetate. ATP + Acetate <=> ADP + Acetyl phosphate (R00315, EC 2.7.2.1). Catalysed by acetate kinase: P9989_14030.

## Reductive pentose phosphate cycle (Calvin cycle) (module M00165, partly present)
(1) CO2 + D-Ribulose 1,5-bisphosphate => 3-Phospho-D-glycerate. Reaction R00024. No gene is listed for this step.
(2) 3-Phospho-D-glycerate <=> 3-Phospho-D-glyceroyl phosphate. Reaction R01512 (P9989_15250), as in step 7 of module M00001.
(3) 3-Phospho-D-glyceroyl phosphate <=> D-Glyceraldehyde 3-phosphate. Reaction R01061 (gap, P9989_13850), as in step 6 of module M00001. Alternatively: Reaction R01063 (P9989_13850), as in step 6 of module M00001.
(4) D-Glyceraldehyde 3-phosphate <=> Glycerone phosphate. Reaction R01015 (tpiA), as in step 5 of module M00001.
(5) D-Glyceraldehyde 3-phosphate + Glycerone phosphate <=> D-Fructose 1,6-bisphosphate. Reaction R01068 (P9989_02770, P9989_10820, fba), as in step 4 of module M00001.
(6) D-Fructose 1,6-bisphosphate => D-Fructose 6-phosphate. D-Fructose 1,6-bisphosphate + H2O <=> D-Fructose 6-phosphate + Orthophosphate (R00762, EC 3.1.3.11). Catalysed by fructose-1,6-bisphosphatase II: glpX (P9989_14570), glpX (P9989_17805), glpX (P9989_18815).
(7) D-Fructose 6-phosphate + D-Glyceraldehyde 3-phosphate <=> D-Erythrose 4-phosphate + D-Xylulose 5-phosphate. Reaction R01067 (P9989_06345, P9989_06350, tkt), as in step 1 of module M00007.
(8) D-Erythrose 4-phosphate + Glycerone phosphate => Sedoheptulose 1,7-bisphosphate. Sedoheptulose 1,7-bisphosphate <=> Glycerone phosphate + D-Erythrose 4-phosphate (R01829, EC 4.1.2.13). Catalysed by fructose-bisphosphate aldolase, class I: P9989_02770; fructose-bisphosphate aldolase, class II: P9989_10820, fba.
(9) From the product of step 7: D-Erythrose 4-phosphate + D-Fructose 6-phosphate <=> Sedoheptulose 7-phosphate + D-Glyceraldehyde 3-phosphate. Reaction R08575 (fsa), as in step 2 of module M00007.
(10) From the product of step 8: Sedoheptulose 1,7-bisphosphate => Sedoheptulose 7-phosphate. Reaction R01845. No gene is listed for this step.
(11) Sedoheptulose 7-phosphate + D-Glyceraldehyde 3-phosphate <=> D-Ribose 5-phosphate + D-Xylulose 5-phosphate. Reaction R01641 (P9989_06345, P9989_06350, tkt), as in step 3 of module M00007.
(12) D-Ribose 5-phosphate <=> D-Ribulose 5-phosphate. Reaction R01056 (rpiA, rpiB), as in step 5 of module M00007.
(13) From the product of step 11: D-Xylulose 5-phosphate <=> D-Ribulose 5-phosphate. Reaction R01529 (rpe), as in step 4 of module M00007.
(14) D-Ribulose 5-phosphate => D-Ribulose 1,5-bisphosphate. Reaction R01523. No gene is listed for this step.

## Pentose phosphate pathway (Pentose phosphate cycle) (module M00004, partly present)
(1) beta-D-Glucose 6-phosphate => D-Glucono-1,5-lactone 6-phosphate. Reaction R02736 or R10907. No gene is listed for this step.
(2) D-Glucono-1,5-lactone 6-phosphate => 6-Phospho-D-gluconate. Reaction R02035. No gene is listed for this step.
(3) 6-Phospho-D-gluconate => D-Ribulose 5-phosphate. 6-Phospho-D-gluconate + NADP+ <=> D-Ribulose 5-phosphate + CO2 + NADPH + H+ (R01528, EC 1.1.1.44). Catalysed by 6-phosphogluconate dehydrogenase: gnd (P9989_20655). Alternatively: 6-Phospho-D-gluconate + NAD+ <=> D-Ribulose 5-phosphate + CO2 + NADH + H+ (R10221, EC 1.1.1.343). Catalysed by 6-phosphogluconate dehydrogenase: gnd.
(4) D-Ribulose 5-phosphate <=> D-Xylulose 5-phosphate. Reaction R01529 (rpe), as in step 4 of module M00007.
(5) From the product of step 3: D-Ribulose 5-phosphate <=> D-Ribose 5-phosphate. Reaction R01056 (rpiA, rpiB), as in step 5 of module M00007.
(6) D-Ribose 5-phosphate + D-Xylulose 5-phosphate <=> Sedoheptulose 7-phosphate + D-Glyceraldehyde 3-phosphate. Reaction R01641 (P9989_06345, P9989_06350, tkt), as in step 3 of module M00007.
(7) Sedoheptulose 7-phosphate + D-Glyceraldehyde 3-phosphate <=> D-Erythrose 4-phosphate + D-Fructose 6-phosphate. Reaction R08575 (fsa), as in step 2 of module M00007.
(8) D-Erythrose 4-phosphate + D-Xylulose 5-phosphate <=> D-Fructose 6-phosphate + D-Glyceraldehyde 3-phosphate. Reaction R01067 (P9989_06345, P9989_06350, tkt), as in step 1 of module M00007.
(9) D-Fructose 6-phosphate <=> alpha-D-Glucose 6-phosphate. Reaction R13199 (P9989_14440), as in step 2 of module M00001.
(10) alpha-D-Glucose 6-phosphate <=> beta-D-Glucose 6-phosphate (R02739, EC 5.3.1.9). Catalysed by glucose-6-phosphate isomerase: P9989_14440.

## Reductive citrate cycle (Arnon-Buchanan cycle) (module M00173, partly present)
(1) Acetyl-CoA <=> Pyruvate. Reaction R01196 or R10866. No gene is listed for this step.
(2) Pyruvate => Phosphoenolpyruvate. ATP + Pyruvate + Orthophosphate <=> AMP + Phosphoenolpyruvate + Diphosphate (R00206, EC 2.7.9.1). Catalysed by pyruvate, orthophosphate dikinase: ppdK (P9989_17245).
(3) Phosphoenolpyruvate => Oxaloacetate. Orthophosphate + Oxaloacetate <=> H2O + Phosphoenolpyruvate + CO2 (R00345, EC 4.1.1.31). Catalysed by phosphoenolpyruvate carboxylase: ppc (P9989_03460).
* Alternative to steps 2-3: Pyruvate => Oxaloacetate. ATP + Pyruvate + HCO3- <=> ADP + Orthophosphate + Oxaloacetate (R00344, EC 6.4.1.1). Catalysed by pyruvate carboxylase: pyc (P9989_09720).
(4) Oxaloacetate <=> (S)-Malate. Reaction R00342 (mdh), as in step 10 of module M00009.
(5) (S)-Malate <=> Fumarate. Reaction R01082 (P9989_10930, P9989_10935, fumC), as in step 9 of module M00009.
(6) Fumarate <=> Succinate. Reaction R02164 (sdhA, sdhB, P9989_13680), as in step 8 of module M00009.
(7) Succinate <=> Succinyl-CoA. Reaction R00405 (sucD, sucC), as in step 7 of module M00009.
(8) Succinyl-CoA <=> 2-Oxoglutarate. Reaction R01197. No gene is listed for this step.
(9) 2-Oxoglutarate <=> Isocitrate. Reaction R00267 (icd), as in step 3 of module M00009.
(10) Isocitrate => cis-Aconitate. Reaction R01900 (acnA, P9989_19915), as in step 2 of module M00009.
(11) cis-Aconitate => Citrate. Reaction R01325 (acnA, P9989_19915), as in step 2 of module M00009.
(12) Citrate => (3S)-Citryl-CoA. Reaction R01322. No gene is listed for this step.
(13) (3S)-Citryl-CoA => Oxaloacetate + Acetyl-CoA. Reaction R00354. No gene is listed for this step.

## Semi-phosphorylative Entner-Doudoroff pathway, gluconate => glycerate-3P (module M00308, partly present)
(1) D-Gluconic acid => 2-Dehydro-3-deoxy-D-gluconate. Reaction R01538. No gene is listed for this step.
(2) 2-Dehydro-3-deoxy-D-gluconate => 2-Dehydro-3-deoxy-6-phospho-D-gluconate. ATP + 2-Dehydro-3-deoxy-D-gluconate <=> ADP + 2-Dehydro-3-deoxy-6-phospho-D-gluconate (R01541, EC 2.7.1.45). Catalysed by 2-dehydro-3-deoxygluconokinase: P9989_08505, P9989_16370, P9989_17440, P9989_20145.
(3) 2-Dehydro-3-deoxy-6-phospho-D-gluconate <=> D-Glyceraldehyde 3-phosphate + Pyruvate (R05605, EC 4.1.2.14). Catalysed by 2-dehydro-3-deoxyphosphogluconate aldolase / (4S)-4-hydroxy-2-oxoglutarate aldolase: P9989_16365, P9989_17400.
(4) D-Glyceraldehyde 3-phosphate <=> 3-Phospho-D-glyceroyl phosphate. Reaction R01061 (gap, P9989_13850), as in step 6 of module M00001. Alternatively: Reaction R01063 (P9989_13850), as in step 6 of module M00001.
(5) 3-Phospho-D-glyceroyl phosphate <=> 3-Phospho-D-glycerate. Reaction R01512 (P9989_15250), as in step 7 of module M00001.

## Propanoyl-CoA metabolism, propanoyl-CoA => succinyl-CoA (module M00741, partly present)
(1) Propanoyl-CoA => (S)-Methylmalonyl-CoA. ATP + Propanoyl-CoA + HCO3- <=> ADP + Orthophosphate + (S)-Methylmalonyl-CoA (R01859, EC 6.4.1.3). Catalysed by propionyl-CoA carboxylase beta subunit: P9989_12310.
(2) (S)-Methylmalonyl-CoA => (R)-Methylmalonyl-CoA. (R)-Methylmalonyl-CoA <=> (S)-Methylmalonyl-CoA (R02765, EC 5.1.99.1). Catalysed by methylmalonyl-CoA/ethylmalonyl-CoA epimerase: P9989_20230.
(3) (R)-Methylmalonyl-CoA <=> Succinyl-CoA (R00833, EC 5.4.99.2). Catalysed by methylmalonyl-CoA mutase, N-terminal domain: P9989_12320; methylmalonyl-CoA mutase, C-terminal domain: mce (P9989_12315).

## Serine biosynthesis, glycerate-3P => serine (module M00020, partly present)
(1) 3-Phospho-D-glycerate => 3-Phosphonooxypyruvate. 3-Phospho-D-glycerate + NAD+ <=> 3-Phosphonooxypyruvate + NADH + H+ (R01513, EC 1.1.1.95). Catalysed by D-3-phosphoglycerate dehydrogenase / 2-oxoglutarate reductase: P9989_04165, P9989_07870, P9989_17340.
(2) 3-Phosphonooxypyruvate => O-Phospho-L-serine. O-Phospho-L-serine + 2-Oxoglutarate <=> 3-Phosphonooxypyruvate + L-Glutamate (R04173, EC 2.6.1.52). Catalysed by phosphoserine aminotransferase: serC (P9989_07865).
(3) O-Phospho-L-serine => L-Serine. Reaction R00582. No gene is listed for this step.

## Further reactions
* Acetyl-CoA => Malonyl-CoA. ATP + Acetyl-CoA + HCO3- <=> ADP + Orthophosphate + Malonyl-CoA (R00742, EC 6.4.1.2). Catalysed by acetyl-CoA carboxylase, biotin carboxylase subunit: P9989_11225, accC (P9989_12470); acetyl-CoA carboxylase carboxyl transferase subunit alpha: accA (P9989_13925); acetyl-CoA carboxylase carboxyl transferase subunit beta: accD (P9989_13930); acetyl-CoA carboxylase biotin carboxyl carrier protein: P9989_11230, accB (P9989_12475).
* Crotonoyl-CoA <=> (S)-3-Hydroxybutanoyl-CoA. (S)-3-Hydroxybutanoyl-CoA <=> Crotonoyl-CoA + H2O (R03026, EC 4.2.1.150). Catalysed by short-chain-enoyl-CoA hydratase: P9989_11240, P9989_16605.
* (S)-3-Hydroxybutanoyl-CoA <=> Acetoacetyl-CoA. (S)-3-Hydroxybutanoyl-CoA + NAD+ <=> Acetoacetyl-CoA + NADH + H+ (R01975, EC 1.1.1.35). Catalysed by 3-hydroxyacyl-CoA dehydrogenase: P9989_14950.
* Acetoacetyl-CoA <=> Acetyl-CoA. 2 Acetyl-CoA <=> CoA + Acetoacetyl-CoA (R00238, EC 2.3.1.9). Catalysed by acetyl-CoA C-acetyltransferase: P9989_05765, P9989_16610, P9989_16735, P9989_18885, P9989_20800.
* (R)-3-Hydroxybutanoyl-CoA <=> Crotonoyl-CoA. (R)-3-Hydroxybutanoyl-CoA <=> Crotonoyl-CoA + H2O (R03027, EC 4.2.1.55). Catalysed by 3-hydroxybutyryl-CoA dehydratase: P9989_09280.
* (2S)-Ethylmalonyl-CoA <=> (2R)-Ethylmalonyl-CoA (R09979, EC 5.1.99.1). Catalysed by methylmalonyl-CoA/ethylmalonyl-CoA epimerase: P9989_20230.
* Hydrogen peroxide => Oxygen. 2 Hydrogen peroxide <=> Oxygen + 2 H2O (R00009, EC 1.11.1.6). Catalysed by catalase: katA (P9989_01665), P9989_05175, P9989_11015, P9989_20675.
* Glycine => L-Serine. 5,10-Methylenetetrahydrofolate + Glycine + H2O <=> Tetrahydrofolate + L-Serine (R00945, EC 2.1.2.1). Catalysed by glycine hydroxymethyltransferase: glyA (P9989_18745).
* (S)-Malate <=> Pyruvate. (S)-Malate + NAD+ <=> Pyruvate + CO2 + NADH + H+ (R00214, EC 1.1.1.38). Catalysed by malate dehydrogenase (oxaloacetate-decarboxylating): P9989_13940.
* Acetate => Acetyl-CoA. ATP + Acetate + CoA <=> AMP + Diphosphate + Acetyl-CoA (R00235, EC 6.2.1.1). Catalysed by acetyl-CoA synthetase: acsA (P9989_00280), acsA (P9989_01875), P9989_05435, P9989_11250.
* Formate + Tetrahydrofolate => 10-Formyltetrahydrofolate. Tetrahydrofolate + Formate + ATP <=> ADP + Orthophosphate + 10-Formyltetrahydrofolate (R00943, EC 6.3.4.3). Catalysed by formate--tetrahydrofolate ligase: P9989_11570.
* 10-Formyltetrahydrofolate => 5,10-Methenyltetrahydrofolate. 5,10-Methenyltetrahydrofolate + H2O <=> 10-Formyltetrahydrofolate + H+ (R01655, EC 3.5.4.9). Catalysed by methylenetetrahydrofolate dehydrogenase (NADP+) / methenyltetrahydrofolate cyclohydrolase: folD (P9989_12455).
* 5,10-Methenyltetrahydrofolate => 5,10-Methylenetetrahydrofolate. 5,10-Methylenetetrahydrofolate + NADP+ <=> 5,10-Methenyltetrahydrofolate + NADPH (R01220, EC 1.5.1.5). Catalysed by methylenetetrahydrofolate dehydrogenase (NADP+) / methenyltetrahydrofolate cyclohydrolase: folD.
* Propanoyl-CoA => Propenoyl-CoA. Electron-transferring flavoprotein + Propanoyl-CoA <=> Reduced electron-transferring flavoprotein + Propenoyl-CoA (R04432, EC 1.3.8.1). Catalysed by butyryl-CoA dehydrogenase: P9989_18870.
* 3-Oxopropanoate => Acetyl-CoA. 3-Oxopropanoate + CoA + NAD+ <=> Acetyl-CoA + CO2 + NADH + H+ (R00705, EC 1.2.1.18, 1.2.1.27). Catalysed by malonate-semialdehyde dehydrogenase (acetylating) / methylmalonate-semialdehyde dehydrogenase: P9989_04315, P9989_16955.
* 3-Oxopropanoate => Acetyl-CoA. 3-Oxopropanoate + CoA + NADP+ <=> Acetyl-CoA + CO2 + NADPH + H+ (R00706, EC 1.2.1.18). Catalysed by malonate-semialdehyde dehydrogenase (acetylating) / methylmalonate-semialdehyde dehydrogenase: P9989_04315, P9989_16955.
* Oxaloacetate => Phosphoenolpyruvate. ATP + Oxaloacetate <=> ADP + Phosphoenolpyruvate + CO2 (R00341, EC 4.1.1.49). Catalysed by phosphoenolpyruvate carboxykinase (ATP): pckA (P9989_14345).
* D-Ribose 5-phosphate <=> 5-Phospho-alpha-D-ribose 1-diphosphate. ATP + D-Ribose 5-phosphate <=> AMP + 5-Phospho-alpha-D-ribose 1-diphosphate (R01049, EC 2.7.6.1). Catalysed by ribose-phosphate pyrophosphokinase: P9989_00480.
* (Z)-But-2-ene-1,2,3-tricarboxylate <=> (2S,3R)-3-Hydroxybutane-1,2,3-tricarboxylate. (2S,3R)-3-Hydroxybutane-1,2,3-tricarboxylate <=> (Z)-But-2-ene-1,2,3-tricarboxylate + H2O (R04425, EC 4.2.1.99). Catalysed by aconitate hydratase A / 2-methylisocitrate dehydratase: acnA.
* Pyruvate => Acetyl-CoA. Pyruvate + CoA + NAD+ <=> Acetyl-CoA + CO2 + NADH + H+ (R00209, EC 1.2.1.104). Catalysed by pyruvate dehydrogenase E1 component subunit alpha: pdhA (P9989_09605); pyruvate dehydrogenase E1 component subunit beta: P9989_09610; dihydrolipoyl dehydrogenase: P9989_03250, lpdA; pyruvate dehydrogenase E2 component (dihydrolipoyllysine-residue acetyltransferase): P9989_03245, P9989_09615.
* Butanoyl-CoA => Crotonoyl-CoA. Butanoyl-CoA + FAD <=> FADH2 + Crotonoyl-CoA (R01175, EC 1.3.8.1). Catalysed by butyryl-CoA dehydrogenase: P9989_18870.
* (S)-3-Hydroxybutanoyl-CoA <=> Acetoacetyl-CoA. (S)-3-Hydroxybutanoyl-CoA + NADP+ <=> Acetoacetyl-CoA + NADPH + H+ (R01976, EC 1.1.1.157). Catalysed by 3-hydroxybutyryl-CoA dehydrogenase: P9989_02895, P9989_02900, P9989_05210, P9989_16620, P9989_16635, P9989_17990, P9989_18880.
* D-Glyceraldehyde 3-phosphate => 3-Phospho-D-glycerate. D-Glyceraldehyde 3-phosphate + NADP+ + H2O <=> 3-Phospho-D-glycerate + NADPH + H+ (R01058, EC 1.2.1.9). Catalysed by glyceraldehyde-3-phosphate dehydrogenase (NADP+): P9989_16225.
* 2-Oxoglutarate => Succinyl-CoA. 2-Oxoglutarate + CoA + NAD+ <=> Succinyl-CoA + CO2 + NADH + H+ (R08549, EC 1.2.1.105). Catalysed by 2-oxoglutarate dehydrogenase E1 component: P9989_06245; dihydrolipoyl dehydrogenase: P9989_03250, lpdA; 2-oxoglutarate dehydrogenase E2 component (dihydrolipoamide succinyltransferase): odhB.
* alpha-D-Glucose 6-phosphate <=> beta-D-Fructose 6-phosphate (R02740, EC 5.3.1.9). Catalysed by glucose-6-phosphate isomerase: P9989_14440.
* L-Serine => Ammonia + Pyruvate. L-Serine <=> Pyruvate + Ammonia (R00220, EC 4.3.1.17, 4.3.1.19). Catalysed by L-serine dehydratase: sdaAB (P9989_10210), sdaAA (P9989_10215); threonine dehydratase: ilvA (P9989_08025), P9989_20530.
* Formate => CO2. Formate + NAD+ <=> H+ + CO2 + NADH (R00519, EC 1.17.1.9). Catalysed by formate dehydrogenase major subunit: fdhF (P9989_08255).
* D-Gluconic acid => 6-Phospho-D-gluconate. ATP + D-Gluconic acid <=> ADP + 6-Phospho-D-gluconate (R01737, EC 2.7.1.12). Catalysed by gluconokinase: gntK (P9989_20660).
* Formaldehyde => Formate. S-(Hydroxymethyl)glutathione + NAD+ <=> S-Formylglutathione + NADH + H+ (R06983, EC 1.1.1.284). Catalysed by S-(hydroxymethyl)glutathione dehydrogenase / alcohol dehydrogenase: P9989_04770, P9989_15055.

## Modules complete in this genome
* Cysteine biosynthesis, serine => cysteine (M00021)
* Formaldehyde assimilation, ribulose monophosphate pathway (M00345)
* Citrate cycle, first carbon oxidation, oxaloacetate => 2-oxoglutarate (M00010)
* Citrate cycle, second carbon oxidation, 2-oxoglutarate => oxaloacetate (M00011)
* Glyoxylate cycle (M00012)
* Glycolysis, core module involving three-carbon compounds (M00002)
* PRPP biosynthesis, ribose-5P => PRPP (M00005)
* Glycolysis (Embden-Meyerhof pathway), glucose => pyruvate (M00001)
* Pentose phosphate pathway, non-oxidative phase, fructose-6P => ribose-5P (M00007)
* Citrate cycle (TCA cycle, Krebs cycle) (M00009)
* Glycine cleavage system (M00621)
* Phosphate acetyltransferase-acetate kinase pathway, acetyl-CoA => acetate (M00579)
* Pentose phosphate pathway, archaea, fructose-6P => ribose-5P (M00580)
* CAM (Crassulacean acid metabolism), dark (M00168)
* Pyruvate oxidation, pyruvate => acetyl-CoA (M00307)
